One subsystem of Lactobacillus gastricus PS3 (Tjmoutinho/Lactobacillus), a genome-scale metabolic model of Limosilactobacillus gastricus PS3: 4 reactions and 2 genes.
The model file names no subsystems; reactions are grouped by the subsystem or pathway that their identifiers have in BiGG, VMH, KEGG or MetaCyc, so a group may be only a fragment of its pathway.

1. rxn07875, EC 1.2.1.-, 1.2.1.86
   H2O + NAD + Geranial ⇌ NADH + 2 H+ + Geranic acid  (cytosol)
   Genes: 1144300_._3_._peg_._1114

2. rxn07876, EC 1.2.1.-
   H2O + NAD + (R)-(+)-Citronellal ⇌ NADH + 2 H+ + Citronellate  (cytosol)
   Genes: 1144300_._3_._peg_._1114

3. rxn07885, EC 1.2.1.-
   H2O + NAD + (S)-(-)-Citronellal ⇌ NADH + 2 H+ + Citronellate  (cytosol)
   Genes: 1144300_._3_._peg_._1114

4. 3-hydroxy-5-methylhex-4-enoyl-CoA:NAD+ oxidoreductase, EC 1.1.1.35
   NAD + 3-Hydroxy-5-methylhex-4-enoyl-CoA ⇌ NADH + H+ + 5-Methyl-3-oxo-4-hexenoyl-CoA  (cytosol)
   Genes: 1144300_._3_._peg_._697

Genes: 1144300_._3_._peg_._1114, 1144300_._3_._peg_._697

Subsystem: Geraniol degradation